KBase model GCF_000833575.1: Oxidative Phosphorylation
Organism: Corynebacterium singulare
7 reactions and 11 genes.
The model file names no subsystems; reactions are grouped by the subsystem or pathway that their identifiers have in BiGG, VMH, KEGG or MetaCyc, so a group may be only a fragment of its pathway.

1. succinate dehyrdogenase
   FADH2 + Ubiquinone-8 => FAD + H+ + Ubiquinol-8  (cytosol)
   Genes: CSING_RS01430 and CSING_RS01435

2. quinone reductase, EC 1.6.5.2, 1.6.5.3
   NADH + H+ + 2-Demethylmenaquinone 8 => NAD + 2-Demethylmenaquinol 8  (cytosol)
   Genes: CSING_RS06905

3. lactate oxidation, EC 1.1.2.3
   L-Lactate + Ubiquinone-8 => Pyruvate + Ubiquinol-8  (cytosol)
   Genes: CSING_RS12250 and CSING_RS04305

4. formate dehydrogenase (quinone-8: 2 protons), EC 1.2.2.1
   Formate [cytosol] + 3 H+ [cytosol] + Ubiquinone-8 [cytosol] => CO2 [cytosol] + 2 H+ [extracellular space] + Ubiquinol-8 [cytosol]
   Genes: CSING_RS05135 and CSING_RS05130 and CSING_RS05140

5. NADH dehydrogenase (menaquinone-8 & 0 protons), EC 1.6.5.3
   NADH + H+ + Menaquinone 8 => NAD + Menaquinol 8  (cytosol)
   Genes: CSING_RS06905

6. cytochrome oxidase bd (menaquinol-8: 2 protons)
   0.5 O2 [cytosol] + 2 H+ [cytosol] + Menaquinol 8 [cytosol] => H2O [cytosol] + 2 H+ [extracellular space] + Menaquinone 8 [cytosol]
   Genes: CSING_RS08995 or CSING_RS09000 or CSING_RS01425

7. L-Lactate dehydrogenase (menaquinone), EC 1.1.2.3
   L-Lactate + Menaquinone 8 => Pyruvate + Menaquinol 8  (cytosol)
   Genes: CSING_RS12250 and CSING_RS04305

Genes: CSING_RS01430, CSING_RS01435, CSING_RS06905, CSING_RS12250, CSING_RS04305, CSING_RS05135, CSING_RS05130, CSING_RS05140, CSING_RS08995, CSING_RS09000, CSING_RS01425